Glycolysis / Gluconeogenesis in an organism or community that the file does not name
Subsystem of AA4 (Toepfer-Lab/C7-maize-syncom), a genome-scale metabolic model of an organism or community that the file does not name. It holds 22 reactions and 40 genes.
The model file names no subsystems; reactions are grouped by the subsystem or pathway that their identifiers have in BiGG, VMH, KEGG or MetaCyc, so a group may be only a fragment of its pathway.

1. Enolase, EC 4.2.1.11
   D-Glycerate 2-phosphate ⇌ H2O + Phosphoenolpyruvate  (cytosol)
   Genes: WP_014885045.1

2. Pyruvate kinase, EC 2.7.1.40
   ADP + H+ + Phosphoenolpyruvate → ATP + Pyruvate  (cytosol)
   Genes: WP_014169576.1 or WP_014169744.1 or WP_020883399.1

3. Pyruvate dehydrogenase, EC 1.2.1.51, 1.2.4.1, 1.8.1.4, 2.3.1.12
   CoA + NAD+ + Pyruvate → Acetyl-CoA + CO2 + NADH  (cytosol)
   Genes: (WP_014168653.1 and WP_020882589.1) or (WP_014168653.1 and WP_014168654.1 and WP_020882589.1)

4. Phosphoenolpyruvate synthase, EC 2.7.9.2
   ATP + H2O + Pyruvate → AMP + 2 H+ + Phosphoenolpyruvate + Phosphate  (cytosol)
   Genes: WP_020884386.1

5. Glucose-1-phosphatase, EC 3.1.3.10
   D-Glucose 1-phosphate + H2O → D-Glucose + Phosphate  (cytosol)
   Genes: WP_014172238.1 or WP_032679289.1 or WP_047356572.1

6. Hexokinase (D-glucose:ATP), EC 2.7.1.1, 2.7.1.2
   ATP + D-Glucose → ADP + D-Glucose 6-phosphate + H+  (cytosol)
   Genes: WP_014169139.1 or WP_020883102.1 or WP_020884286.1

7. Glucose-6-phosphate phosphatase, EC 3.1.3.58, 3.1.3.9
   D-Glucose 6-phosphate + H2O → D-Glucose + Phosphate  (cytosol)
   Genes: WP_025204614.1 or WP_047356572.1 or WP_079231582.1

8. Glucose-6-phosphate isomerase, EC 5.3.1.9
   D-Glucose 6-phosphate ⇌ D-Fructose 6-phosphate  (cytosol)
   Genes: WP_025206404.1 or WP_047743382.1

9. Fructose 6-phosphate aldolase, EC 4.1.2
   D-Fructose 6-phosphate ⇌ Dihydroxyacetone + Glyceraldehyde 3-phosphate  (cytosol)
   Genes: WP_020884894.1 or WP_079231571.1

10. Fructose-bisphosphate aldolase, EC 4.1.2.13
   D-Fructose 1,6-bisphosphate ⇌ Dihydroxyacetone phosphate + Glyceraldehyde 3-phosphate  (cytosol)
   Genes: WP_014170857.1 or WP_014171535.1 or WP_025206378.1

11. Triose-phosphate isomerase, EC 5.3.1.1
   Dihydroxyacetone phosphate ⇌ Glyceraldehyde 3-phosphate  (cytosol)
   Genes: WP_014172206.1

12. Glyceraldehyde-3-phosphate dehydrogenase, EC 1.2.1.12, 1.2.1.59
   Glyceraldehyde 3-phosphate + NAD+ + Phosphate ⇌ 3-Phospho-D-glyceroyl phosphate + H+ + NADH  (cytosol)
   Genes: WP_020884442.1 or WP_047955756.1 or WP_079231056.1

13. Glyceraldehyde-3-phosphate dehydrogenase (NAD(P)+) (phosphorylating), EC 1.2.1.13, 1.2.1.59
   3-Phospho-D-glyceroyl phosphate + H+ + NADPH → Glyceraldehyde 3-phosphate + NADP+ + Phosphate  (cytosol)
   Genes: WP_047955756.1 or WP_079231056.1

14. Phosphoglycerate kinase, EC 2.7.2.3
   3-Phospho-D-glycerate + ATP ⇌ 3-Phospho-D-glyceroyl phosphate + ADP  (cytosol)
   Genes: WP_014171536.1

15. Phosphofructokinase, EC 2.7.1.11
   ATP + D-Fructose 6-phosphate → ADP + D-Fructose 1,6-bisphosphate + H+  (cytosol)
   Genes: WP_014172210.1 or WP_079231140.1

16. Fructose-bisphosphatase, EC 3.1.3.11
   D-Fructose 1,6-bisphosphate + H2O → D-Fructose 6-phosphate + Phosphate  (cytosol)
   Genes: WP_020882906.1 or WP_032679289.1 or WP_049022998.1

17. Glucose-6-phosphateisomerase,glycosome
   Alpha-D-glucose 6 phosphate ⇌ D-Fructose 6-phosphate  (cytosol)

18. Glucose-1-phosphatase, EC 3.1.3.10
   D-Glucose 1-phosphate + H2O → D-Glucose + Phosphate  (periplasm)
   Genes: WP_025204488.1 or WP_079231365.1

19. Glucose-1-phosphate adenylyltransferase, EC 2.7.7.27
   ATP + D-Glucose 1-phosphate + H+ → ADPglucose + Diphosphate  (cytosol)
   Genes: WP_020884559.1

20. Phosphoglycerate mutase, EC 5.4.2.1, 5.4.2.11, 5.4.2.12
   D-Glycerate 2-phosphate ⇌ 3-Phospho-D-glycerate  (cytosol)
   Genes: WP_014168550.1 or WP_020884954.1 or WP_079231527.1

21. 1,4-alpha-glucan branching enzyme (glycogen -> bglycogen), EC 2.4.1.18
   Glycogen C6H10O5 → Branching glycogen  (cytosol)
   Genes: WP_047954779.1

22. Glycogen debranching enzyme (bglycogen -> glycogen), EC 2.4.1.18
   Branching glycogen → Glycogen C6H10O5  (cytosol)
   Genes: WP_049022897.1

Genes: WP_014885045.1, WP_020884894.1, WP_079231571.1, WP_014170857.1, WP_014171535.1, WP_025206378.1, WP_020882906.1, WP_032679289.1, WP_049022998.1, WP_014172238.1, WP_047356572.1, WP_025204488.1, WP_079231365.1, WP_025204614.1, WP_079231582.1, WP_020884442.1, WP_047955756.1, WP_079231056.1, WP_047954779.1, WP_049022897.1, WP_020884559.1, WP_014169139.1, WP_020883102.1, WP_020884286.1, WP_014168653.1, WP_020882589.1, WP_014168654.1, WP_014172210.1, WP_079231140.1, WP_025206404.1, WP_047743382.1, WP_014171536.1, WP_014168550.1, WP_020884954.1, WP_079231527.1, WP_020884386.1, WP_014169576.1, WP_014169744.1, WP_020883399.1, WP_014172206.1